2702.338 (emmamglass/bacterialvaginosis_interactions): Tyrosine metabolism
Organism: Gardnerella vaginalis
5 reactions and 4 genes.
The model file names no subsystems; reactions are grouped by the subsystem or pathway that their identifiers have in BiGG, VMH, KEGG or MetaCyc, so a group may be only a fragment of its pathway.
Gene identifiers with a prefix, such as tee:Tel_09965, appear to be sequence matches in KEGG and can belong to other species.

1. 3-(4-Hydroxyphenyl)pyruvate keto-enol-isomerase, EC 5.3.2.1
   p-hydroxyphenylpyruvate → 4-Hydroxy-enol-phenylpyruvate  (cytosol)
   Genes: tee:Tel_09965

2. 3,4-Dihydroxy-L-Phenylalanine:Oxygen 4,5-Oxidoreductase (Recyclizing), EC 1.13.11.-, 1.13.11.29
   O2 + L-Dopa → 4-(L-Alanin-3-yl)-2-hydroxy-cis,cis-muconate 6-semialdehyde + H+  (cytosol)
   Genes: mtv:RVBD_0781

3. 3,4-Dihydroxyphenylglycolaldehyde Reductase, EC 1.1.1.1
   3,4-Dihydroxymandelaldehyde + NADH + H+ ⇌ 3,4-Dihydroxyphenylethyleneglycol + NAD  (cytosol)
   Genes: gva:HMPREF0424_0254

4. 5-Oxopent-3-ene-1,2,5-tricarboxylate carboxy-lyase, EC 4.1.1.68
   5-Carboxy-2-oxohept-3-enedioate + H+ → 2-Hydroxyhepta-2,4-dienedioate + CO2  (cytosol)
   Genes: aad:TC41_0457

5. rxn02885, EC 5.3.2.M1, 5.3.3.-
   2-Oxohept-3-enedioate ⇌ 2-Hydroxyhepta-2,4-dienedioate  (cytosol)
   Genes: aad:TC41_0457

Genes: tee:Tel_09965, mtv:RVBD_0781, gva:HMPREF0424_0254, aad:TC41_0457